Clostridium_acetobutylicum_ATCC_824_SEED_model (MartinsMednis/ModeRator): Amino sugar and nucleotide sugar metabolism
Organism: Clostridium acetobutylicum ATCC 824
13 reactions and 15 genes.
The model file names no subsystems; reactions are grouped by the subsystem or pathway that their identifiers have in BiGG, VMH, KEGG or MetaCyc, so a group may be only a fragment of its pathway.

- D-Glucosamine1-phosphate <=> D-Glucosamine phosphate in the cytosol. D-Glucosamine 1-phosphate 1,6-phosphomutase (EC 5.4.2.10), encoded by peg.653.
- H2O + D-Glucosamine phosphate => NH3 + D-fructose-6-phosphate in the cytosol. D-Glucosamine-6-phosphate ketol-isomerase(deaminating) (EC 3.5.99.6), encoded by peg.358.
- H2O + N-Acetyl-D-glucosamine 6-phosphate <=> Acetate + D-Glucosamine phosphate in the cytosol. N-Acetyl-D-glucosamine-6-phosphate amidohydrolase (EC 3.5.1.25), encoded by peg.359.
- Acetyl-CoA + D-Glucosamine1-phosphate => CoA + H+ + N-Acetyl-D-glucosamine1-phosphate in the cytosol. Acetyl-CoA:D-glucosamine-1-phosphate N-acetyltransferase (EC 2.3.1.157), encoded by peg.3347.
- UTP + N-Acetyl-D-glucosamine1-phosphate <=> PPi + UDP-N-acetylglucosamine in the cytosol. UTP:N-acetyl-alpha-D-glucosamine-1-phosphate uridylyltransferase (EC 2.7.7.23), encoded by peg.3347.
- UDP-N-acetylglucosamine + Phosphoenolpyruvate <=> Phosphate + H+ + UDP-N-acetylglucosamine enolpyruvate in the cytosol. Phosphoenolpyruvate:UDP-N-acetyl-D-glucosamine (EC 2.5.1.7), encoded by (peg.2994) or (peg.3653).
- NADPH + H+ + UDP-N-acetylglucosamine enolpyruvate => NADP + UDP-MurNAc in the cytosol. UDP-N-acetylmuramate:NADP+ oxidoreductase (EC 1.1.1.158), encoded by peg.679.
- UDP-N-acetylglucosamine <=> UDP-N-acetyl-D-galactosamine in the cytosol. UDP-N-acetyl-D-glucosamine 4-epimerase (EC 5.1.3.7), encoded by (peg.1586) or (peg.3091) or (peg.896).
- H2O + UDP-N-acetylglucosamine <=> UDP + N-Acetyl-D-mannosamine in the cytosol. UDP-N-acetyl-D-glucosamine 2-epimerase (EC 5.1.3.14), encoded by (peg.3006) or (peg.3193).
- H2O + Phosphoenolpyruvate + N-Acetyl-D-mannosamine => Phosphate + H+ + Neu5Ac in the cytosol. N-Acetylneuraminate pyruvate-lyase (pyruvate-phosphorylating) (EC 2.5.1.56), encoded by peg.2334.
- ATP + N-Acetyl-D-mannosamine <=> ADP + N-Acetylmannosamine 6-phosphate in the cytosol. ATP:N-acyl-D-mannosamine 6-phosphotransferase (EC 2.7.1.60), encoded by peg.1249.
- UDP-N-acetylglucosamine <=> UDP-N-acetyl-D-mannosamine in the cytosol. UDP-N-acetyl-D-glucosamine 2-epimerase (EC 5.1.3.14), encoded by (peg.3006) or (peg.3193).
- H2O + Chitobiose <=> 2 N-Acetyl-D-glucosamine in the cytosol. Hexosaminidase (EC 3.2.1.52), encoded by peg.353.